One subsystem of Path2Models BMID000000142182, a genome-scale metabolic model of Mesorhizobium australicum (strain LMG 24608 / HAMBI 3006 / WSM2073): 16 reactions and 22 genes.
The model assigns no subsystems; reactions are grouped by the KEGG pathway of their KEGG reaction, so a group may be only a fragment of its pathway. Arrows are two-way because the pipeline did not curate directions.

- H2O + crotonoyl-CoA(4-) <-> (S)-3-hydroxybutanoyl-CoA(4-) in the intracellular. (S)-3-Hydroxybutanoyl-CoA hydro-lyase (EC 4.2.1.-, 4.2.1.116, 4.2.1.17, 4.2.1.55), encoded by MESAU_RS29370 [Mesau_06044] or MESAU_RS29540 [Mesau_06079]. KEGG R03026.
- H(+) + NADH(2-) + acetoacetyl-CoA(4-) <-> (S)-3-hydroxybutanoyl-CoA(4-) + NAD(+) in the intracellular. (S)-3-Hydroxybutanoyl-CoA:NAD+ oxidoreductase (EC 1.1.1.157, 1.1.1.211, 1.1.1.35), encoded by MESAU_RS05585 [Mesau_01135] or MESAU_RS29370 [Mesau_06044] or MESAU_RS08035 [Mesau_01635] or fhmpcd1 [Mesau_02085]. KEGG R01975.
- CoA + 2-oxoadipate(2-) + NAD(+) <-> NADH(2-) + CO(2) + glutaryl-CoA(5-) in the intracellular. 2-oxoadipate dehydrogenase complex (EC 1.2.1.52, 1.2.4.2, 1.8.1.4, 2.3.1.61), encoded by MESAU_RS05230 [Mesau_01063]. KEGG R01933.
- CO(2) + crotonoyl-CoA(4-) + a reduced electron-transfer flavoprotein <-> Electron-transferring flavoprotein + glutaryl-CoA(5-) in the intracellular. Glutaryl-CoA:(acceptor) 2,3-oxidoreductase (decarboxylating) (EC 1.3.8.6, 1.3.99.7), encoded by MESAU_RS10050 [Mesau_02043]. KEGG R02488.
- CoA + acetoacetyl-CoA(4-) <-> 2 acetyl-CoA(4-) in the intracellular. Acetyl-CoA:acetyl-CoA C-acetyltransferase (EC 2.3.1.16, 2.3.1.9), encoded by MESAU_RS06730 [Mesau_01367] or MESAU_RS24275 [Mesau_04978] or MESAU_RS29375 [Mesau_06045]. KEGG R00238.
- 2 H(+) + 2 hydrogen peroxide + 2 superoxide + Cinnavalininate <-> 2 3-hydroxyanthranilate + 4 dioxygen in the intracellular. R02670 (EC 1.11.1.21, 1.11.1.6), encoded by katE [Mesau_05486] or katG [Mesau_02663]. KEGG R02670.
- H2O + 3-hydroxy-L-kynurenine zwitterion <-> H(+) + L-alanine zwitterion + 3-hydroxyanthranilate in the intracellular. 3-Hydroxy-L-kynurenine hydrolase (EC 3.7.1.3), encoded by kynU [Mesau_04041]. KEGG R02668.
- H(+) + N-formylanthranilate + L-alanine zwitterion <-> N-formyl-L-kynurenine zwitterion + H2O in the intracellular. Formylkynurenine hydrolase (EC 3.7.1.3), encoded by kynU [Mesau_04041]. KEGG R03936.
- dioxygen + L-tryptophan zwitterion <-> N-formyl-L-kynurenine zwitterion in the intracellular. L-tryptophan:oxygen 2,3-oxidoreductase (decyclizing) (EC 1.13.11.11, 1.13.11.52), encoded by kynA [Mesau_04042]. KEGG R00678.
- H2O + L-kynurenine zwitterion <-> H(+) + anthranilate + L-alanine zwitterion in the intracellular. L-Kynurenine hydrolase (EC 3.7.1.3), encoded by kynU [Mesau_04041]. KEGG R00987.
- H2O + 5-hydroxykynurenamine + dioxygen <-> NH4(+) + H2O + hydrogen peroxide + quinoline-4,6-diol in the intracellular. 5-Hydroxykynurenamine:oxygen oxidoreductase(deaminating)(flavin-containing) (EC 1.4.3.4), encoded by MESAU_RS07320 [Mesau_01489]. KEGG R04908.
- dioxygen + 3-Hydroxykynurenamine <-> NH4(+) + hydrogen peroxide + quinoline-4,8-diol in the intracellular. 3-Hydroxykynurenamine:oxygen oxidoreductase(deaminating)(flavin-containing) (EC 1.4.3.4), encoded by MESAU_RS07320 [Mesau_01489]. KEGG R04907.
- H(+) + H2O + serotonin + dioxygen <-> H(+) + (5-hydroxyindol-3-yl)acetaldehyde + NH4(+) + hydrogen peroxide in the intracellular. 5-Hydroxytryptamine:oxygen oxidoreductase(deaminating)(flavin-containing) (EC 1.4.3.21, 1.4.3.22, 1.4.3.4), encoded by MESAU_RS07320 [Mesau_01489]. KEGG R02908.
- H(+) + H2O + dioxygen + tryptaminium <-> H(+) + NH4(+) + hydrogen peroxide + indole-3-acetaldehyde in the intracellular. Tryptamine:oxygen oxidoreductase(deaminating) (EC 1.4.3.21, 1.4.3.22, 1.4.3.4), encoded by MESAU_RS07320 [Mesau_01489]. KEGG R02173.
- H2O + indole-3-acetamide <-> NH4(+) + indole-3-acetate in the intracellular. Indole-3-acetamide amidohydrolase (EC 3.5.1.4), encoded by MESAU_RS04345 [Mesau_00882] or MESAU_RS08940 [Mesau_01816] or MESAU_RS09720 [Mesau_01976] or MESAU_RS14240 [Mesau_02922] or MESAU_RS28175 [Mesau_05786]. KEGG R03096.
- indole-3-acetamide <-> indole-3-acetonitrile + H2O in the intracellular. Indole-3-acetamide hydro-lyase (EC 4.2.1.84), encoded by nthA [Mesau_03512] or nthB [Mesau_03513]. KEGG R04020.

Subsystem: Tryptophan metabolism